Lysine metabolism in Lachnoclostridium nov ERR1204062
Subsystem of AGORA2 Lachnoclostridium nov ERR1204062, a genome-scale metabolic model of Lachnoclostridium nov ERR1204062, version 2.01. It holds 6 reactions and 9 genes.
Reactions are grouped by the subsystem they have in other AGORA2 strains.

- H2O + N6-Acetyl-LL-2,6-diaminoheptanedioate <-> LL-2,6-Diaminoheptanedioate + Acetate in the cytoplasm. N-acetyl-L,L-diaminopimelate deacetylase (EC 3.5.1.47), encoded by ERR1204062.contigs.RAST.CDS.2120 or ERR1204062.contigs.RAST.CDS.668 or ERR1204062.contigs.RAST.CDS.3010 or ERR1204062.contigs.RAST.CDS.2209.
- LL-2,6-Diaminoheptanedioate + 2-Oxoglutarate <-> L-glutamate + H2O + H+ + 2,3,4,5-Tetrahydrodipicolinate in the cytoplasm. L,L-diaminopimelate aminotransferase (EC 2.6.1.83), encoded by ERR1204062.contigs.RAST.CDS.1217.
- LL-2,6-Diaminoheptanedioate <-> meso-2,6-Diaminoheptanedioate in the cytoplasm. diaminopimelate epimerase (EC 5.1.1.7), encoded by ERR1204062.contigs.RAST.CDS.1461.
- meso-2,6-Diaminoheptanedioate + H+ -> CO2 + L-lysine in the cytoplasm. diaminopimelate decarboxylase (EC 4.1.1.20), encoded by ERR1204062.contigs.RAST.CDS.2386.
- H+ + L-lysine -> 1,5-Diaminopentane + CO2 in the cytoplasm. lysine decarboxylase (EC 4.1.1.18), encoded by ERR1204062.contigs.RAST.CDS.2199 or ERR1204062.contigs.RAST.CDS.2473.
- L-2-Amino-6-oxopimelate -> H2O + H+ + 2,3,4,5-Tetrahydrodipicolinate in the cytoplasm. L-2-Amino-6-oxopimelate conversion to 2,3,4,5-Tetrahydrodipicolinate (spontaneous), no gene assigned.